Nicotinate and nicotinamide metabolism in an organism or community that the file does not name
Subsystem of Model Exported from COBRA Toolbox (jensenlab/BacterAI), a genome-scale metabolic model of an organism or community that the file does not name. It holds 6 reactions and 6 genes.
The model file names no subsystems; reactions are grouped by the subsystem or pathway that their identifiers have in BiGG, VMH, KEGG or MetaCyc, so a group may be only a fragment of its pathway.

reaction | equation | compartment | EC | gene rule | PMID
R00104: ATP:NAD+ 2'-phosphotransferase | ATP + NAD -> NADP + ADP + H+ | cytosol | 2.7.1.23 | SSA_1209 | -
R01268: Nicotinamide amidohydrolase | H2O + Nicotinamide -> Ammonium + Niacin | cytosol | 3.5.1.19 | SSA_0567 | -
R01724: Nicotinate D-ribonucleotide:pyrophosphate phosphoribosyltransferase | H2O + ATP + PRPP + Niacin -> ADP + Phosphate + PPi + H+ + Nicotinate ribonucleotide | cytosol | 6.3.4.21 | SSA_1864 | -
R03005: ATP:nicotinamide-nucleotide adenylyltransferase | ATP + Nicotinate ribonucleotide -> PPi + Deamido-NAD | cytosol | 2.7.7.18 | SSA_0578 | -
R00189: Deamino-NAD+:ammonia ligase (AMP-forming) | ATP + Ammonium + Deamido-NAD -> NAD + PPi + AMP + 2 H+ | cytosol | 6.3.1.5 | SSA_1863 | -
R00118: NADP phosphatase | H2O + NADP -> NAD + Phosphate | cytosol | 3.1.3.2 | SSA_0780 | -

Genes: SSA_1863, SSA_1209, SSA_0567, SSA_1864, SSA_0578, SSA_0780